One subsystem of GCA_001729785.1 (dienerlab/2026_strain_course), a genome-scale metabolic model of an organism or community that the file does not name: 9 reactions and 5 genes.

- D-glucose-6-phosphate <-> D-fructose-6-phosphate in the cytosol. D-glucose-6-phosphate aldose-ketose-isomerase (EC 5.3.1.9), encoded by CP017183_1_273 or CP017183_1_3494.
- L-Glutamine + D-fructose-6-phosphate <-> L-Glutamate + D-Glucosamine phosphate in the cytosol. L-glutamine:D-fructose-6-phosphate isomerase (deaminating) (EC 2.6.1.16), encoded by CP017183_1_4305.
- L-Glutamine + 6-O-phosphonato-beta-D-fructofuranose <-> L-Glutamate + D-Glucosamine phosphate in the cytosol. L-glutamine:D-fructose-6-phosphate isomerase (deaminating) (EC 2.6.1.16), encoded by CP017183_1_4305.
- D-Glucosamine1-phosphate <-> D-Glucosamine phosphate in the cytosol. D-Glucosamine 1-phosphate 1,6-phosphomutase (EC 5.4.2.10), encoded by CP017183_1_3791.
- beta-D-Glucose 6-phosphate <-> D-fructose-6-phosphate in the cytosol. beta-D-Glucose 6-phosphate ketol-isomerase (EC 5.3.1.9), encoded by CP017183_1_273 or CP017183_1_3494.
- D-glucose-6-phosphate <-> beta-D-Glucose 6-phosphate in the cytosol. alpha-D-Glucose 6-phosphate ketol-isomerase (EC 5.3.1.9), encoded by CP017183_1_273 or CP017183_1_3494.
- Acetyl-CoA + D-Glucosamine1-phosphate -> H+ + CoA + N-Acetyl-D-glucosamine1-phosphate in the cytosol. Acetyl-CoA:D-glucosamine-1-phosphate N-acetyltransferase (EC 2.3.1.157), encoded by CP017183_1_4304.
- UTP + N-Acetyl-D-glucosamine1-phosphate <-> PPi + UDP-N-acetylglucosamine in the cytosol. UTP:N-acetyl-alpha-D-glucosamine-1-phosphate uridylyltransferase (EC 2.7.7.23), encoded by CP017183_1_4304.
- 6-O-phosphonato-alpha-D-glucopyranose <-> 6-O-phosphonato-beta-D-fructofuranose in the cytosol. alpha-D-Glucose 6-phosphate ketol-isomerase (EC 5.3.1.9), encoded by CP017183_1_273 or CP017183_1_3494.

Subsystem: UDP-N-acetyl-D-glucosamine biosynthesis I